AGORA2 Salmonella enterica subsp enterica serovar Agona str 31 H 09: Pentose phosphate pathway
Organism: Salmonella enterica subsp enterica serovar Agona str 31 H 09
30 reactions and 54 genes.

1. 5-dehydro-D-gluconate reductase, EC 1.1.1.69
   5-Dehydro-D-gluconate + H+ + NADPH <-> D-gluconate + NADP+  (cytosol)
   Genes: (SA31_RS26485 or SA31_RS18275) or (WP_000998688.1 or WP_000125688.1)

2. D-Glucono-1,5-lactone lactonohydrolase, EC 3.1.1.17
   Gluconolactone + H2O <-> D-gluconate + H+  (cytosol)
   Genes: WP_000210991.1

3. Gluconate dehydratase, EC 4.2.1.39
   D-gluconate -> 2-Dehydro-3-deoxy-D-gluconate + H2O  (cytosol)
   Genes: WP_001273722.1 or SA31_RS13900

4. gluconokinase, EC 2.7.1.12
   ATP + D-gluconate -> 6-Phospho-D-gluconate + ADP + H+  (cytosol)
   Genes: (SA31_RS14650 or WP_000108340.1 or SA31_RS26475) or (SA31_RS14650 or WP_000108340.1 or SA31_RS26475)

5. 6-phosphogluconate dehydratase, EC 4.2.1.12
   6-Phospho-D-gluconate -> 2-Dehydro-3-deoxy-D-gluconate 6-phosphate + H2O  (cytosol)
   Genes: 1265682.3.2279_2.peg

6. 2-dehydro-3-deoxy-phosphogluconate aldolase, EC 4.1.2.14
   2-Dehydro-3-deoxy-D-gluconate 6-phosphate -> Glyceraldehyde 3-phosphate + Pyruvate  (cytosol)

7. Transaldolase, EC 2.2.1.2
   Glyceraldehyde 3-phosphate + Sedoheptulose 7-phosphate <-> D-Erythrose 4-phosphate + D-Fructose 6-phosphate  (cytosol)
   Genes: 1265682.3.1916_41.peg or 1265682.3.3910_41.peg

8. Sedoheptulose 1,7-bisphosphate D-glyceraldehyde-3-phosphate-lyase, EC 4.1.2.13
   Sedoheptulose 1,7-bisphosphate <-> Dihydroxyacetone phosphate + D-Erythrose 4-phosphate  (cytosol)
   Genes: SA31_RS09085 or SA31_RS21305

9. Transketolase, EC 2.2.1.1
   D-Erythrose 4-phosphate + D-xylulose 5-phosphate(2-) <-> D-Fructose 6-phosphate + Glyceraldehyde 3-phosphate  (cytosol)
   Genes: 1265682.3.151_43.peg or 1265682.3.152_44.peg or 1265682.3.1917_42.peg or 1265682.3.539_42.peg

10. D-xylulose-5-phosphate:thiamin diphosphate glycolaldehydetransferase
   H+ + Thiamine diphosphate + D-xylulose 5-phosphate(2-) <-> alpha,beta-Dihydroxyethyl-ThDP + Glyceraldehyde 3-phosphate  (cytosol)
   Genes: WP_000006778.1

11. Transketolase, EC 2.2.1.1
   alpha-D-Ribose 5-phosphate + D-xylulose 5-phosphate(2-) <-> Glyceraldehyde 3-phosphate + Sedoheptulose 7-phosphate  (cytosol)
   Genes: 1265682.3.151_43.peg or 1265682.3.152_44.peg or 1265682.3.1917_42.peg or 1265682.3.539_42.peg

12. ATPSedoheptulose 7-phosphate 1-phosphotransferase, EC 2.7.1.11
   ATP + Sedoheptulose 7-phosphate -> ADP + H+ + Sedoheptulose 1,7-bisphosphate  (cytosol)
   Genes: SA31_RS23335

13. Phosphogluconate Dehydrogenase, EC 1.1.1.351, 1.1.1.44
   6-Phospho-D-gluconate + NADP+ -> CO2 + NADPH + D-ribulose 5-phosphate(2-)  (cytosol)
   Genes: 1265682.3.3310_18.peg

14. Ribulose 5-Phosphate 3-Epimerase, EC 5.1.3.1
   D-ribulose 5-phosphate(2-) <-> D-xylulose 5-phosphate(2-)  (cytosol)
   Genes: (WP_000816286.1 or SA31_RS27435 or SA31_RS23695) or (WP_001747576.1 or SA31_RS21580)

15. Ribose-5-Phosphate Isomerase, EC 5.3.1.6
   alpha-D-Ribose 5-phosphate <-> D-ribulose 5-phosphate(2-)  (cytosol)
   Genes: SA31_RS09060 or WP_000189741.1

16. Deoxyribokinase, EC 2.7.1.15
   ATP + 2-deoxy-D-ribose -> 2-deoxy-D-ribose 5-phosphate(2-) + ADP + H+  (cytosol)
   Genes: WP_001520529.1 or SA31_RS13405 or WP_000350272.1 or WP_000844730.1 or SA31_RS22775

17. Deoxyribose-Phosphate Aldolase, EC 4.1.2.4
   2-deoxy-D-ribose 5-phosphate(2-) -> Acetaldehyde + Glyceraldehyde 3-phosphate  (cytosol)

18. 2-Deoxy-D-Ribose 1-Phosphate 1, 5-Phosphomutase Ec:5.4.2.7
   2-Deoxy-D-ribose 1-phosphate <-> 2-deoxy-D-ribose 5-phosphate(2-)  (cytosol)
   Genes: (SA31_RS24115 or WP_000816454.1) or SA31_RS12720

19. glucose 6-phosphate dehydrogenase
   D-Glucose 6-phosphate + NADP+ -> 6-phospho-D-glucono-1,5-lactone + H+ + NADPH  (cytosol)
   Genes: SA31_RS17020 or (WP_000240837.1 or WP_000301711.1)

20. 6-Phosphogluconolactonase, EC 3.1.1.31
   6-phospho-D-glucono-1,5-lactone + H2O -> 6-Phospho-D-gluconate + H+  (cytosol)
   Genes: 1265682.3.2110_32.peg

21. Glucose dehydrogenase (ubiquinone-8 as acceptor), periplasmatic
   D-glucose [periplasm] + H2O [periplasm] + Ubiquinone-8 [cytosol] -> D-gluconate [periplasm] + H+ [periplasm] + Ubiquinol-8 [cytosol]

22. ATP:Sedoheptulose 1-Phosphotransferase, EC 2.7.1.3
   Sedoheptulose + ATP <-> Sedoheptulose 1-phosphate + ADP + H+  (cytosol)
   Genes: SA31_RS23460

23. L-idonate 5-dehydrogenase, EC 1.1.1.264
   5-Dehydro-D-gluconate + H+ + NADH <-> L-Idonate + NAD+  (cytosol)
   Genes: (WP_000453362.1 or SA31_RS18265 or WP_001131634.1 or SA31_RS26480) or (SA31_RS18265 or WP_000453362.1 or WP_001131634.1 or SA31_RS26480)

24. L-indonate 5-dehydrogenase (NADP), EC 1.1.1.264
   5-Dehydro-D-gluconate + H+ + NADPH -> L-Idonate + NADP+  (cytosol)
   Genes: (WP_001131634.1 or SA31_RS26480 or SA31_RS18265 or WP_000453362.1) or (WP_001131634.1 or SA31_RS26480 or WP_000453362.1 or SA31_RS18265)

25. Phosphopentomutase, EC 5.4.2.-, 5.4.2.2, 5.4.2.7
   alpha-D-Ribose 1-phosphate <-> alpha-D-Ribose 5-phosphate  (cytosol)
   Genes: (SA31_RS24115 or WP_000816454.1) or SA31_RS12720

26. Phosphoribosylpyrophosphate Synthetase, EC 2.7.6.1
   ATP + alpha-D-Ribose 5-phosphate <-> AMP + H+ + 5-Phospho-alpha-D-ribose 1-diphosphate  (cytosol)
   Genes: (SA31_RS17490 or WP_001518537.1) or WP_000226841.1

27. Ribokinase, EC 2.7.1.15
   ATP + D-ribose -> ADP + H+ + alpha-D-Ribose 5-phosphate  (cytosol)
   Genes: SA31_RS13405 or WP_000350272.1 or WP_000844730.1 or SA31_RS22775 or WP_001520529.1

28. D-Ribulokinase, EC 2.7.1.47
   ATP + D-ribulose -> ADP + H+ + D-ribulose 5-phosphate(2-)  (cytosol)
   Genes: (SA31_RS11585 or WP_000951827.1) or (SA31_RS21275 or WP_001182167.1)

29. L-ribulokinase (L-ribulose), EC 2.7.1.16
   ATP + L-Ribulose -> ADP + H+ + L-Ribulose 5-phosphate  (cytosol)
   Genes: WP_000951827.1 or SA31_RS11585

30. Xylulokinase, EC 2.7.1.17
   ATP + D-xylulose -> ADP + H+ + D-xylulose 5-phosphate(2-)  (cytosol)
   Genes: SA31_RS14090

Genes: SA31_RS26485, SA31_RS18275, WP_000998688.1, WP_000125688.1, WP_001520529.1, SA31_RS13405, WP_000350272.1, WP_000844730.1, SA31_RS22775, 1265682.3.2279_2.peg, SA31_RS09085, SA31_RS21305, WP_000210991.1, SA31_RS17020, WP_000240837.1, WP_000301711.1, WP_001273722.1, SA31_RS13900, 1265682.3.3310_18.peg, SA31_RS14650, WP_000108340.1, SA31_RS26475, SA31_RS23460, WP_000453362.1, SA31_RS18265, WP_001131634.1, SA31_RS26480, SA31_RS23335, 1265682.3.2110_32.peg, SA31_RS24115, WP_000816454.1, SA31_RS12720, SA31_RS17490, WP_001518537.1, WP_000226841.1, SA31_RS11585, WP_000951827.1, SA31_RS21275, WP_001182167.1, WP_000816286.1, SA31_RS27435, SA31_RS23695, WP_001747576.1, SA31_RS21580, SA31_RS09060, WP_000189741.1, 1265682.3.1916_41.peg, 1265682.3.3910_41.peg, WP_000006778.1, 1265682.3.151_43.peg, 1265682.3.152_44.peg, 1265682.3.1917_42.peg, 1265682.3.539_42.peg, SA31_RS14090